trans, trans-farnesyl diphosphate biosynthesis in Enterococcus faecalis V583
Subsystem of Generated by homology with MetaCyc database (JunGeng/Microbiota-D3), a genome-scale metabolic model of Enterococcus faecalis V583. It holds 3 reactions and 2 genes.

1. isopentenyl-diphosphate Delta-isomerase;isopentenyl-diphosphate delta-isomerase;isopentenyl diphosphate isomerase;isopentenyl pyrophosphate isomerase;IPP isomerase (IPPISOM-RXN), EC 5.3.3.2
   isopentenyl diphosphate <-> dimethylallyl diphosphate  (system)
   Genes: NP_814639.1
   Rhea 23287; KEGG R01123

2. geranyl pyrophosphate synthase;dimethylallyltransferase;geranylpyrophosphate synthase;geranyl diphosphate synthase;dimethylallyltranstransferase (GPPSYN-RXN), EC 2.5.1.1
   dimethylallyl diphosphate + isopentenyl diphosphate -> geranyl diphosphate + diphosphate  (system)
   Genes: NP_814717.1
   Rhea 22408; KEGG R01658

3. farnesyl diphosphate synthase;omega,E,E-farnesyl diphosphate synthase;farnesyl pyrophosphate synthase (FPPSYN-RXN), EC 2.5.1.10
   isopentenyl diphosphate + geranyl diphosphate -> (2E,6E)-farnesyl diphosphate + diphosphate  (system)
   Genes: NP_814717.1
   Rhea 19361; KEGG R02003